Phylloquinone biosynthesis in Arabidopsis thaliana
Subsystem of Model Exported from COBRA Toolbox (emilpaulitz/PCM), a genome-scale metabolic model of Arabidopsis thaliana. It holds 11 reactions and 4 genes.

1. (1R,6R)-6-hydroxy-2-succinylcyclohexa-2,4-diene-1-carboxylate hydrolyase (2-succinylbenzoate-forming), EC 4.2.1.113
   (1R,6R)-6-Hydroxy-2-succinylcyclohexa-2,4-diene-1-carboxylate -> H2O, water + 2-Succinylbenzoate  (chloroplast)
   Genes: At1g68890/At1g68900
   Note: Imported from aragem model, gpr from Uniprot

2. R12254
   O2, oxygen + 2 1,4-Dihydroxy-2-naphthoate <-> 2 H2O, water + 2 2-Carboxy-1,4-naphthoquinone  (chloroplast)
   Genes: unknown gene
   Note: Modified to account for stoichiometry; Mechanism unknown

3. 1,4-dihydroxy-2-naphthoyl-CoA hydrolase, EC 3.1.2.28
   H2O, water + 1,4-Dihydroxy-2-naphthoyl-CoA <-> CoA + 4 H+, proton + 1,4-Dihydroxy-2-naphthoate  (chloroplast)
   Genes: unknown gene

4. 2-succinyl-5-enolpyruvyl-6-hydroxy-3-cyclohexene-1-carboxylate synthase, EC 2.2.1.9
   alpha-Ketoglutarate, 2-Oxoglutarate + 2 H+, proton + Isochorismate -> CO2, carbon dioxide + 2-Succinyl-5-enolpyruvyl-6-hydroxy-3-cyclohexene-1-carboxylate  (chloroplast)
   Genes: At1g68890/At1g68900
   Note: Imported from aragem model, gpr from Uniprot

5. 2-succinyl-6-hydroxy-2,4-cyclohexadiene-1-carboxylate synthase, EC 4.2.99.20
   2-Succinyl-5-enolpyruvyl-6-hydroxy-3-cyclohexene-1-carboxylate -> Pyruvate + H+, proton + (1R,6R)-6-Hydroxy-2-succinylcyclohexa-2,4-diene-1-carboxylate  (chloroplast)
   Genes: At1g68890/At1g68900
   Note: Imported from aragem model, gpr from Uniprot

6. O-succinylbenzoate:CoA ligase (AMP-forming), EC 6.2.1.26
   Adenosine 5-triphosphate + CoA + 3 H+, proton + 2-Succinylbenzoate -> Diphosphate, Pyrophosphate + Adenosine 5-monophosphate + 2-Succinylbenzoyl-CoA  (chloroplast)
   Genes: AAE14
   Note: Imported from aragem model, gpr from Uniprot

7. 4-(2-carboxyphenyl)-4-oxobutanoyl-CoA dehydratase (cyclizing), EC 4.1.3.36
   2-Succinylbenzoyl-CoA -> H2O, water + 1,4-Dihydroxy-2-naphthoyl-CoA  (chloroplast)
   Genes: GRMZM2G060156_T01.CDS or GRMZM2G060156_T02.CDS
   Note: Evidence and GPR from Uniprot or BRENDA

8. dithiothreitol reductase; mechanism unknown; required forphylloquinone biosynthesis
   NADPH + H+, proton + Oxidized dithiothreitol -> NADP+ + Dithiothreitol  (chloroplast)

9. phylloquinone:oxidized-dithiothreitol oxidoreductase, EC 1.17.4.4
   Vitamin K1 epoxide + Dithiothreitol -> H2O, water + Phylloquinone + Oxidized dithiothreitol  (chloroplast)
   Genes: unknown gene

10. peptidyl-glutamate 4-carboxylase (2-methyl-3-phytyl-1,4-naphthoquinone-epoxidizing), EC 4.1.1.90
   O2, oxygen + CO2, carbon dioxide + Phylloquinol + Gla protein precursor -> H2O, water + Vitamin K1 epoxide + Gla protein  (chloroplast)
   Genes: unknown gene

11. recycling of Gla protein precursor; mechanism unknown; required for phylloquinone biosynthesis
   Gla protein -> CO2, carbon dioxide + Gla protein precursor  (chloroplast)

Genes: At1g68890/At1g68900, AAE14, GRMZM2G060156_T01.CDS, GRMZM2G060156_T02.CDS